ccme_p (ZOROLOLO/Chroococcidiopsis_GEM): GDP-glucose biosynthesis
Organism: an organism or community that the file does not name
42 reactions and 1 gene.

1. ATP:D-glucose 6-phosphotransferase (rxn00216_c0), EC 2.7.1.1, 2.7.1.2
   D-Glucose + ATP → H+ + ADP + D-glucose-6-phosphate  (cytosol)
   Genes: NZ_CP083761_1_2573

2. alpha-D-Glucose 1-phosphate 1,6-phosphomutase (rxn00704_c0), EC 5.4.2.2
   Glucose-1-phosphate ⇌ D-glucose-6-phosphate  (cytosol)

3. ITP:D-glucose 6-phosphotransferase (rxn00518_c0), EC 2.7.1.1, 2.7.1.2
   D-Glucose + ITP → H+ + D-glucose-6-phosphate + IDP  (cytosol)
   Genes: NZ_CP083761_1_2573

4. ATP:D-fructose 6-phosphotransferase (rxn00547_c0), EC 2.7.1.1, 2.7.1.2
   ATP + D-Fructose → H+ + ADP + D-fructose-6-phosphate  (cytosol)
   Genes: NZ_CP083761_1_2573

5. ITP:D-fructose 6-phosphotransferase (rxn00635_c0), EC 2.7.1.1, 2.7.1.2
   ITP + D-Fructose → H+ + IDP + D-fructose-6-phosphate  (cytosol)
   Genes: NZ_CP083761_1_2573

6. D-Ribose 1,5-phosphomutase (rxn00778_c0), EC 5.4.2.2
   Ribose 1-phosphate ⇌ ribose-5-phosphate  (cytosol)

7. dATP:D-glucose 6-phosphotransferase (rxn00841_c0), EC 2.7.1.1, 2.7.1.2
   D-Glucose + dATP → H+ + D-glucose-6-phosphate + dADP  (cytosol)
   Genes: NZ_CP083761_1_2573

8. dATP:D-fructose 6-phosphotransferase (rxn00842_c0), EC 2.7.1.1, 2.7.1.2
   D-Fructose + dATP → H+ + D-fructose-6-phosphate + dADP  (cytosol)
   Genes: NZ_CP083761_1_2573

9. ATP:D-mannose 6-phosphotransferase (rxn00975_c0), EC 2.7.1.1, 2.7.1.2
   ATP + D-Mannose → H+ + ADP + D-mannose-6-phosphate  (cytosol)
   Genes: NZ_CP083761_1_2573

10. ITP:D-mannose 6-phosphotransferase (rxn00976_c0), EC 2.7.1.1, 2.7.1.2
   ITP + D-Mannose → H+ + IDP + D-mannose-6-phosphate  (cytosol)
   Genes: NZ_CP083761_1_2573

11. dATP:D-mannose 6-phosphotransferase (rxn00978_c0), EC 2.7.1.1, 2.7.1.2
   dATP + D-Mannose → H+ + D-mannose-6-phosphate + dADP  (cytosol)
   Genes: NZ_CP083761_1_2573

12. ATP:beta-D-glucose 6-phosphotransferase (rxn01169_c0), EC 2.7.1.1, 2.7.1.2
   beta-D-Glucose + ATP → H+ + ADP + beta-D-Glucose 6-phosphate  (cytosol)
   Genes: NZ_CP083761_1_2573

13. alpha-D-glucose 1,6-phosphomutase (rxn12204_c0), EC 5.4.2.2
   Glucose-1-phosphate ⇌ beta-D-Glucose 6-phosphate  (cytosol)

14. ATP:D-glucosamine 6-phosphotransferase (rxn01439_c0), EC 2.7.1.1, 2.7.1.2
   ATP + GLUM → H+ + ADP + D-Glucosamine phosphate  (cytosol)
   Genes: NZ_CP083761_1_2573

15. ITP:D-glucosamine 6-phosphotransferase (rxn01442_c0), EC 2.7.1.1, 2.7.1.2
   ITP + GLUM → H+ + IDP + D-Glucosamine phosphate  (cytosol)
   Genes: NZ_CP083761_1_2573

16. dATP:D-glucosamine 6-phosphotransferase (rxn01443_c0), EC 2.7.1.1, 2.7.1.2
   dATP + GLUM → H+ + D-Glucosamine phosphate + dADP  (cytosol)
   Genes: NZ_CP083761_1_2573

17. ATP:D-hexose 6-phosphotransferase (rxn02042_c0), EC 2.7.1.1, 2.7.1.2
   ATP + D-Hexose → ADP + D-Hexose 6-phosphate  (cytosol)
   Genes: NZ_CP083761_1_2573

18. ITP:D-hexose 6-phosphotransferase (rxn02043_c0), EC 2.7.1.1, 2.7.1.2
   ITP + D-Hexose → IDP + D-Hexose 6-phosphate  (cytosol)
   Genes: NZ_CP083761_1_2573

19. dATP:D-hexose 6-phosphotransferase (rxn02044_c0), EC 2.7.1.1, 2.7.1.2
   dATP + D-Hexose → dADP + D-Hexose 6-phosphate  (cytosol)
   Genes: NZ_CP083761_1_2573

20. ATP:D-hexose 6-phosphotransferase (rxn02057_c0), EC 2.7.1.1, 2.7.1.2
   ATP + Sorbitol → H+ + ADP + Sorbitol 6-phosphate  (cytosol)
   Genes: NZ_CP083761_1_2573

21. ITP:D-hexose 6-phosphotransferase (rxn02059_c0), EC 2.7.1.1, 2.7.1.2
   ITP + Sorbitol → H+ + IDP + Sorbitol 6-phosphate  (cytosol)
   Genes: NZ_CP083761_1_2573

22. dATP:D-hexose 6-phosphotransferase (rxn02060_c0), EC 2.7.1.1, 2.7.1.2
   dATP + Sorbitol → H+ + dADP + Sorbitol 6-phosphate  (cytosol)
   Genes: NZ_CP083761_1_2573

23. alpha-D-Hexose 1-phosphate 1,6-phosphomutase (rxn02379_c0), EC 5.4.2.2
   alpha-D-Hexose 1-phosphate ⇌ alpha-D-Hexose 6-phosphate  (cytosol)

24. ITP:D-glucose 6-phosphotransferase (rxn15058_c0), EC 2.7.1.1, 2.7.1.2
   ITP + ALPHA-D-GLUCOSE → H+ + IDP + 6-O-phosphonato-alpha-D-glucopyranose  (cytosol)
   Genes: NZ_CP083761_1_2573

25. ITP:D-glucose 6-phosphotransferase (rxn15059_c0), EC 2.7.1.1, 2.7.1.2
   beta-D-Glucose + ITP → H+ + IDP + beta-D-Glucose 6-phosphate  (cytosol)
   Genes: NZ_CP083761_1_2573

26. ATP:D-fructose 6-phosphotransferase (rxn15081_c0), EC 2.7.1.1, 2.7.1.2
   ATP + D-Fructose → H+ + ADP + 6-O-phosphonato-beta-D-fructofuranose  (cytosol)
   Genes: NZ_CP083761_1_2573

27. ITP:D-fructose 6-phosphotransferase (rxn15084_c0), EC 2.7.1.1, 2.7.1.2
   ITP + D-Fructose → H+ + IDP + 6-O-phosphonato-beta-D-fructofuranose  (cytosol)
   Genes: NZ_CP083761_1_2573

28. D-Ribose 1,5-phosphomutase (rxn15115_c0), EC 5.4.2.2
   Ribose 1-phosphate ⇌ alpha-D-Ribose 5-phosphate  (cytosol)

29. dATP:D-glucose 6-phosphotransferase (rxn15148_c0), EC 2.7.1.1, 2.7.1.2
   dATP + ALPHA-D-GLUCOSE → H+ + dADP + 6-O-phosphonato-alpha-D-glucopyranose  (cytosol)
   Genes: NZ_CP083761_1_2573

30. dATP:D-glucose 6-phosphotransferase (rxn15149_c0), EC 2.7.1.1, 2.7.1.2
   beta-D-Glucose + dATP → H+ + dADP + beta-D-Glucose 6-phosphate  (cytosol)
   Genes: NZ_CP083761_1_2573

31. dATP:D-fructose 6-phosphotransferase (rxn15150_c0), EC 2.7.1.1, 2.7.1.2
   D-Fructose + dATP → H+ + dADP + 6-O-phosphonato-beta-D-fructofuranose  (cytosol)
   Genes: NZ_CP083761_1_2573

32. ATP:D-mannose 6-phosphotransferase (rxn15173_c0), EC 2.7.1.1, 2.7.1.2
   ATP + ALPHA-D-MANNOSE → H+ + ADP + D-mannose-6-phosphate  (cytosol)
   Genes: NZ_CP083761_1_2573

33. ATP:D-mannose 6-phosphotransferase (rxn15174_c0), EC 2.7.1.1, 2.7.1.2
   ATP + beta-D-Mannose → H+ + ADP + D-mannose-6-phosphate  (cytosol)
   Genes: NZ_CP083761_1_2573

34. ITP:D-mannose 6-phosphotransferase (rxn15175_c0), EC 2.7.1.1, 2.7.1.2
   ITP + ALPHA-D-MANNOSE → H+ + IDP + D-mannose-6-phosphate  (cytosol)
   Genes: NZ_CP083761_1_2573

35. ITP:D-mannose 6-phosphotransferase (rxn15176_c0), EC 2.7.1.1, 2.7.1.2
   ITP + beta-D-Mannose → H+ + IDP + D-mannose-6-phosphate  (cytosol)
   Genes: NZ_CP083761_1_2573

36. dATP:D-mannose 6-phosphotransferase (rxn15180_c0), EC 2.7.1.1, 2.7.1.2
   dATP + ALPHA-D-MANNOSE → H+ + D-mannose-6-phosphate + dADP  (cytosol)
   Genes: NZ_CP083761_1_2573

37. dATP:D-mannose 6-phosphotransferase (rxn15181_c0), EC 2.7.1.1, 2.7.1.2
   dATP + beta-D-Mannose → H+ + D-mannose-6-phosphate + dADP  (cytosol)
   Genes: NZ_CP083761_1_2573

38. ATP:alpha-D-glucose 6-phosphotransferase (rxn15249_c0), EC 2.7.1.1, 2.7.1.2
   ATP + ALPHA-D-GLUCOSE → H+ + ADP + 6-O-phosphonato-alpha-D-glucopyranose  (cytosol)
   Genes: NZ_CP083761_1_2573

39. ATP:D-glucosamine 6-phosphotransferase (rxn15284_c0), EC 2.7.1.1, 2.7.1.2
   ATP + beta-D-Glucosamine → H+ + ADP + D-Glucosamine phosphate  (cytosol)
   Genes: NZ_CP083761_1_2573

40. ITP:D-glucosamine 6-phosphotransferase (rxn15287_c0), EC 2.7.1.1, 2.7.1.2
   ITP + beta-D-Glucosamine → H+ + IDP + D-Glucosamine phosphate  (cytosol)
   Genes: NZ_CP083761_1_2573

41. dATP:D-glucosamine 6-phosphotransferase (rxn15288_c0), EC 2.7.1.1, 2.7.1.2
   dATP + beta-D-Glucosamine → H+ + D-Glucosamine phosphate + dADP  (cytosol)
   Genes: NZ_CP083761_1_2573

42. ATP:D-fructose 6-phosphotransferase (rxn15435_c0), EC 2.7.1.1, 2.7.1.2
   ATP + FRUCTOSE → H+ + ADP + 6-O-phosphonato-beta-D-fructofuranose  (cytosol)
   Genes: NZ_CP083761_1_2573